One subsystem of Microcystis_aeruginosa_PCC_9717_net_KBase_model (jackmeersman/ComputationalBiologyResearch), a genome-scale metabolic model of Microcystis aeruginosa PCC 9717: 16 reactions and 26 genes.
The model file names no subsystems; reactions are grouped by the subsystem or pathway that their identifiers have in BiGG, VMH, KEGG or MetaCyc, so a group may be only a fragment of its pathway.

- NADP + Tetrahydrobiopterin <=> NADPH + H+ + 6-Lactoyl-5,6,7,8-tetrahydropterin in the cytosol_0. Tetrahydrobiopterin:NADP+ oxidoreductase (EC 1.1.1.153), encoded by ((kb|g.24957.CDS.2222)) or ((kb|g.24957.CDS.2222)).
- NADP + 6-Lactoyl-5,6,7,8-tetrahydropterin <=> NADPH + H+ + 6-Pyruvoyltetrahydropterin in the cytosol_0. 6-Lactoyl-5,6,7,8-tetrahydropterin:NADP+ 2'-oxidoreductase (EC 1.1.1.153, 1.1.1.220), encoded by ((kb|g.24957.CDS.2222)) or ((kb|g.24957.CDS.2222)).
- 7,8-Dihydroneopterin 3'-triphosphate <=> Triphosphate + 6-Pyruvoyltetrahydropterin in the cytosol_0. 2 amino 4 hydroxy 6 erythro 1 2 3 trihydroxypropyl dihydropteridine triphosphate lyase (EC 4.2.3.12), encoded by kb|g.24957.CDS.287.
- L-Glutamine + Chorismate <=> L-Glutamate + ADC in the cytosol_0. chorismate:L-glutamine aminotransferase (EC 2.6.1.85), encoded by ((kb|g.24957.CDS.244)) or ((kb|g.24957.CDS.244)) or ((kb|g.24957.CDS.2744)).
- ATP + L-Glutamate + Dihydropteroate => ADP + Phosphate + H+ + Dihydrofolate in the cytosol_0. 7,8-dihydropteroate:L-glutamate ligase (ADP-forming) (EC 6.3.2.12, 6.3.2.17), encoded by (kb|g.24957.CDS.1434) and (kb|g.24957.CDS.1434).
- ATP + L-Glutamate + Tetrahydrofolate => ADP + Phosphate + H+ + THF-L-glutamate in the cytosol_0. Tetrahydrofolate:L-glutamate gamma-ligase (ADP-forming) (EC 6.3.2.17), encoded by (kb|g.24957.CDS.1434) and (kb|g.24957.CDS.1434).
- ADC => Pyruvate + H+ + ABEE in the cytosol_0. 4-amino-4-deoxychorismate pyruvate-lyase (EC 4.1.3.38), encoded by kb|g.24957.CDS.3278.
- ABEE + 2-Amino-4-hydroxy-6-hydroxymethyl-7-8-dihydropteridinediphosphate => PPi + H+ + Dihydropteroate in the cytosol_0. 2 amino 4 hydroxy 6 hydroxymethyl 7 8 dihydropteridine diphosphate 4 aminobenzoate 2 amino 4 hydroxydihydropteridine 6 methenyltransferase (EC 2.5.1.15), encoded by kb|g.24957.CDS.795.
- ABEE + 6-hydroxymethyl dihydropterin <=> H2O + Dihydropteroate in the cytosol_0. 2 amino 4 hydroxy 6 hydroxymethyl 7 8 dihydropteridine 4 aminobenzoate 2 amino 4 hydroxydihydropteridine 6 methenyltransferase (EC 2.5.1.15), encoded by kb|g.24957.CDS.795.
- H2O + GTP => Formamidopyrimidine nucleoside triphosphate in the cytosol_0. GTP 8 9 hydrolase (EC 3.5.4.16), encoded by kb|g.24957.CDS.745 or kb|g.24957.CDS.2030.
- H2O + Formamidopyrimidine nucleoside triphosphate <=> Formate + H+ + 2,5-Diaminopyrimidine nucleoside triphosphate in the cytosol_0. formamidopyrimidine nucleoside triphosphate amidohydrolase (EC 3.5.4.16), encoded by kb|g.24957.CDS.745 or kb|g.24957.CDS.2030.
- 2,5-Diaminopyrimidine nucleoside triphosphate <=> 2,5-Diamino-6-(5'-triphosphoryl-3',4'-trihydroxy-2'-oxopentyl)- amino-4-oxopyrimidine in the cytosol_0. 2 5 Diaminopyrimidine nucleoside triphosphate mutase (EC 3.5.4.16), encoded by kb|g.24957.CDS.745 or kb|g.24957.CDS.2030.
- 2,5-Diamino-6-(5'-triphosphoryl-3',4'-trihydroxy-2'-oxopentyl)- amino-4-oxopyrimidine => H2O + 7,8-Dihydroneopterin 3'-triphosphate in the cytosol_0. 2 Amino 4 hydroxy 6 erythro 1 2 3 trihydroxypropyl dihydropteridine triphosphate hydrolase (EC 3.5.4.16), encoded by kb|g.24957.CDS.2030 or kb|g.24957.CDS.745.
- 3 H2O + 7,8-Dihydroneopterin 3'-triphosphate => 3 Phosphate + 3 H+ + Dihydroneopterin in the cytosol_0. 2 Amino 4 hydroxy 6 erythro 1 2 3 trihydroxypropyl dihydropteridine triphosphate phosphohydrolase alkaline optimum (EC 3.1.3.1), encoded by kb|g.24957.CDS.562 or kb|g.24957.CDS.771 or kb|g.24957.CDS.25 or kb|g.24957.CDS.4530 or kb|g.24957.CDS.5213 or kb|g.24957.CDS.2438 or kb|g.24957.CDS.115 or kb|g.24957.CDS.4694 or kb|g.24957.CDS.2773 or kb|g.24957.CDS.3195 or kb|g.24957.CDS.971 or kb|g.24957.CDS.1484 or kb|g.24957.CDS.83 or kb|g.24957.CDS.4681 or kb|g.24957.CDS.3177.
- Dihydroneopterin <=> Glycolaldehyde + 6-hydroxymethyl dihydropterin in the cytosol_0. 2 amino 4 hydroxy 6 D erythro 1 2 3 trihydroxypropyl 7 8 dihydropteridine glycolaldehyde lyase (EC 4.1.2.25), encoded by kb|g.24957.CDS.1388.
- ATP + 6-hydroxymethyl dihydropterin <=> AMP + H+ + 2-Amino-4-hydroxy-6-hydroxymethyl-7-8-dihydropteridinediphosphate in the cytosol_0. ATP 2 amino 4 hydroxy 6 hydroxymethyl 7 8 dihydropteridine 6 pyrophosphotransferase (EC 2.7.6.3), encoded by kb|g.24957.CDS.4262.

Subsystem: Folate biosynthesis